Nitrotoluene degradation - Bacillus thuringiensis HD-789
KEGG pathway btn00633
Organism: Bacillus thuringiensis HD-789 (Prokaryotes > Bacteria > Bacilli > Bacillus)
Genes are placed on KEGG's reference pathway by orthology. The organism may not use every step.
Class: Metabolism > Xenobiotics biodegradation and metabolism

[Reactions]
* Trinitrotoluene => 4-Hydroxylamino-2,6-dinitrotoluene. Trinitrotoluene + 2 NADPH + 2 H+ <=> 4-Hydroxylamino-2,6-dinitrotoluene + 2 NADP+ + H2O (R08014, EC 1.-.-.-). Catalysed by N-ethylmaleimide reductase: BTF1_16270.
* Trinitrotoluene => 4-Hydroxylamino-2,6-dinitrotoluene. Trinitrotoluene + 2 NADH + 2 H+ <=> 4-Hydroxylamino-2,6-dinitrotoluene + 2 NAD+ + H2O (R08017, EC 1.-.-.-). Catalysed by N-ethylmaleimide reductase: BTF1_16270.
* Trinitrotoluene => 2-Hydroxylamino-4,6-dinitrotoluene. Trinitrotoluene + 2 NADH + 2 H+ <=> 2-Hydroxylamino-4,6-dinitrotoluene + 2 NAD+ + H2O (R08042, EC 1.-.-.-). Catalysed by N-ethylmaleimide reductase: BTF1_16270.
